Organism: Rattus norvegicus
Category: Metabolite Pathway / Metabolic
Propagated by homology from SMP0018929

## Reactions among these elements
1. PA(20:0/16:0) + Water => DG(20:0/16:0/0:0) + Phosphate; catalysed by Phosphatidate phosphatase
2. DG(20:0/16:0/0:0) + Eicosapentaenoyl-CoA => TG(20:0/16:0/20:5(5Z,8Z,11Z,14Z,17Z)) + Coenzyme A; catalysed by Diacylglycerol O-acyltransferase
3. Dihydroxyacetone phosphate + NADH => Glycerol 3-phosphate + NAD; catalysed by Glycerol-3-phosphate dehydrogenase [NAD(+)], cytoplasmic
4. Eicosanoyl-CoA + Glycerol 3-phosphate => Coenzyme A + LysoPA(20:0/0:0); catalysed by Glycerol-3-phosphate acyltransferase (Gpat2)

## Proteins
Glycerol-3-phosphate dehydrogenase [NAD(+)], cytoplasmic (Gpd1, Q5I0F4)

## Metabolites
Coenzyme A; DG(20:0/16:0/0:0); Dihydroxyacetone phosphate; Eicosanoyl-CoA; Eicosapentaenoyl-CoA; Glycerol 3-phosphate; Hydrogen Ion; LysoPA(20:0/0:0); NAD; NADH; PA(20:0/16:0); Phosphate; TG(20:0/16:0/20:5(5Z,8Z,11Z,14Z,17Z)); Water

## Description
A triglyceride (TG, triacylglycerol, TAG, or triacylglyceride) is an ester derived from glycerol and three fatty acids. Triglycerides are the main constituents of body fat in humans and other animals, as well as vegetable fat. They are also present in the blood to enable the bidirectional transference of adipose fat and blood glucose from the liver, and are a major component of human skin oils. (Wikipedia) De novo biosynthesis of triglycerides is also known as the phosphatidic acid pathway, and it is mainly associated with the liver and adipose tissue. All membrane-localized enzymes are coloured dark green in the image. First, dihydroxyacetone phosphate (or glycerone phosphate) from glycolysis is used by the cytosolic enzyme glycerol-3-phosphate dehydrogenase [NAD(+)] to synthesize sn-glycerol 3-phosphate. Second, the mitochondrial outer membrane enzyme glycerol-3-phosphate acyltransferase esterifies an acyl-group to the sn-1 position of sn-glycerol 3-phosphate to form 1-acyl-sn-glycerol 3-phosphate (lysophosphatidic acid or LPA). The next three steps are localized to the endoplasmic reticulum membrane. The enzyme 1-acyl-sn-glycerol-3-phosphate acyltransferase converts LPA into phosphatidic acid (1,2-diacyl-sn-glycerol 3-phosphate) by esterifying an acyl-group to the sn-2 position of the glycerol backbone. Next, magnesium-dependent phosphatidate phosphatase catalyzes the conversion of phosphatidic acid into diacylglycerol. Last, the enzyme diacylglycerol O-acyltransferase synthesizes triacylglycerol from diacylglycerol and a fatty acyl-CoA.

## References
PMID 15057822, PMID 22673903

Pathway: De Novo Triacylglycerol Biosynthesis TG(20:0/16:0/20:5(5Z,8Z,11Z,14Z,17Z)) (SMP0168906)